AGORA2 Streptococcus pneumoniae ST556: Phenylalanine metabolism
Organism: Streptococcus pneumoniae ST556
11 reactions and 12 genes.

reaction | equation | compartment | EC | gene rule | PMID
3-deoxy-D-arabino-heptulosonate 7-phosphate synthetase | D-Erythrose 4-phosphate + H2O + Phosphoenolpyruvate => 2-Dehydro-3-deoxy-D-arabino-heptonate 7-phosphate + phosphate | cytosol | 4.1.2.15 | (MYY_RS08355 or MYY_RS08360) and unknown genes | -
3-dehydroquinate synthase | 2-Dehydro-3-deoxy-D-arabino-heptonate 7-phosphate => 3-Dehydroquinate + phosphate | cytosol | 4.2.3.4 | MYY_RS04670 | -
3-dehydroquinate dehydratase, irreversible | 3-Dehydroquinate => 3-Dehydroshikimate + H2O | cytosol | 4.2.1.10 | MYY_RS04660 | -
shikimate dehydrogenase | 3-Dehydroshikimate + H+ + NADPH <=> NADP+ + Shikimate | cytosol | 1.1.1.25 | MYY_RS04665 | -
shikimate kinase | ATP + Shikimate => ADP + H+ + Shikimate 5-phosphate | cytosol | 2.7.1.71 | 1130804.3.940_1.peg | -
3-phosphoshikimate 1-carboxyvinyltransferase | Phosphoenolpyruvate + Shikimate 5-phosphate <=> 5-O-(1-Carboxyvinyl)-3-phosphoshikimate + phosphate | cytosol | 2.5.1.19 | 1130804.3.939.peg | -
chorismate synthase | 5-O-(1-Carboxyvinyl)-3-phosphoshikimate => chorismate + phosphate | cytosol | 4.2.3.5 | 1130804.3.936.peg | -
chorismate mutase | chorismate => Prephenate | cytosol | 5.4.99.5 | 1130804.3.966_10.peg | -
L-arogenate:2-oxoglutarate aminotransferase | L-Arogenate + Oxaloacetate <=> L-aspartate + Prephenate | cytosol | 2.6.1.57 | 1130804.3.114_18.peg or 1130804.3.1501_21.peg | -
prephenate dehydratase | H+ + Prephenate => CO2 + H2O + keto-phenylpyruvate | cytosol | 4.2.1.51 | 1130804.3.941_13.peg | -
Phenylalanine Transaminase | 2-Oxoglutarate + L-phenylalanine <=> L-glutamate + keto-phenylpyruvate | cytosol | 2.6.1.1, 2.6.1.42, 2.6.1.5, 2.6.1.57, 2.6.1.58, 2.6.1.9 | 1130804.3.114_18.peg or 1130804.3.1501_21.peg | -

Genes: 1130804.3.966_10.peg, 1130804.3.936.peg, MYY_RS08355, MYY_RS08360, MYY_RS04670, MYY_RS04660, 1130804.3.114_18.peg, 1130804.3.1501_21.peg, 1130804.3.941_13.peg, 1130804.3.939.peg, MYY_RS04665, 1130804.3.940_1.peg